Pathway: Valine, leucine and isoleucine biosynthesis - Sulfolobus acidocaldarius Ron12/I
KEGG pathway sacr00290
Organism: Sulfolobus acidocaldarius Ron12/I (Prokaryotes > Archaea > Thermoproteota > Sulfolobus)
Derived from the reference map by orthology, which does not show that the pathway is active here.
Only part of this genome's gene assignments is listed here.
Class: Metabolism > Amino acid metabolism

Leucine biosynthesis, 2-oxoisovalerate => 2-oxoisocaproate (module M00432, complete in this genome):
(1) 3-Methyl-2-oxobutanoic acid + Acetyl-CoA => alpha-Isopropylmalate. alpha-Isopropylmalate + CoA <=> Acetyl-CoA + 3-Methyl-2-oxobutanoic acid + H2O (R01213, EC 2.3.3.13). Catalysed by 2-isopropylmalate synthase: aksA (SacRon12I_04550), SacRon12I_06355.
(2) alpha-Isopropylmalate <=> (2R,3S)-3-Isopropylmalate. alpha-Isopropylmalate <=> 2-Isopropylmaleate + H2O (R03968, EC 4.2.1.33). Catalysed by 3-isopropylmalate/(R)-2-methylmalate dehydratase small subunit: leuD (SacRon12I_01230). Then: (2R,3S)-3-Isopropylmalate <=> 2-Isopropylmaleate + H2O (R04001, EC 4.2.1.33). Catalysed by 3-isopropylmalate/(R)-2-methylmalate dehydratase small subunit: leuD.
(3) (2R,3S)-3-Isopropylmalate => 4-Methyl-2-oxopentanoate. (2R,3S)-3-Isopropylmalate + NAD+ <=> (2S)-2-Isopropyl-3-oxosuccinate + NADH + H+ (R04426, EC 1.1.1.85). Catalysed by 3-isopropylmalate dehydrogenase: SacRon12I_02905. Then: 4-Methyl-2-oxopentanoate + CO2 <=> (2S)-2-Isopropyl-3-oxosuccinate (R01652). Non-enzymatic.

Further reactions:
Pyruvate => (S)-2-Acetolactate. (S)-2-Acetolactate + CO2 <=> 2 Pyruvate (R00226, EC 2.2.1.6). Catalysed by acetolactate synthase I/II/III large subunit: SacRon12I_07580.
2-Oxobutanoate => (S)-2-Aceto-2-hydroxybutanoate. Pyruvate + 2-Oxobutanoate <=> (S)-2-Aceto-2-hydroxybutanoate + CO2 (R08648, EC 2.2.1.6). Catalysed by acetolactate synthase I/II/III large subunit: SacRon12I_07580.
(R)-2-Methylmalate => 2-Methylmaleate. (R)-2-Methylmalate <=> 2-Methylmaleate + H2O (R03896, EC 4.2.1.35). Catalysed by 3-isopropylmalate/(R)-2-methylmalate dehydratase small subunit: leuD.
2-Methylmaleate => D-erythro-3-Methylmalate. 2-Methylmaleate + H2O <=> D-erythro-3-Methylmalate (R03898, EC 4.2.1.35). Catalysed by 3-isopropylmalate/(R)-2-methylmalate dehydratase small subunit: leuD.
D-erythro-3-Methylmalate => 2-Oxobutanoate. 2-Oxobutanoate + CO2 + NADH + H+ <=> D-erythro-3-Methylmalate + NAD+ (R00994, EC 1.1.1.85). Catalysed by 3-isopropylmalate dehydrogenase: SacRon12I_02905.

Modules complete in this genome:
Leucine biosynthesis, 2-oxoisovalerate => 2-oxoisocaproate (M00432)
